One subsystem of TBepimetabat3475Balanced (celawson87/reverseEcology), a genome-scale metabolic model of an organism or community that the file does not name: 4 reactions and 2 genes.

- H2O + Inositol 3-phosphate -> H+ + Phosphate + L-Inositol in the cytoplasm. 1D-myo-Inositol 3-phosphate phosphahydrolase (EC 3.1.3.25), encoded by kb|g.236063.CDS.294.
- H2O + Inositol 4-phosphate -> H+ + Phosphate + L-Inositol in the cytoplasm. myo-Inositol 4-phosphate phosphahydrolase (EC 3.1.3.25), encoded by kb|g.236063.CDS.294.
- H2O + Inositol 1-phosphate -> H+ + Phosphate + L-Inositol in the cytoplasm. myo-Inositol 1-phosphate phosphahydrolase (EC 3.1.3.25), encoded by kb|g.236063.CDS.294.
- Inositol 1-phosphate <-> D-glucose-6-phosphate in the cytoplasm. 1L-myo-Inositol-1-phosphate lyase (isomerizing) (EC 5.5.1.4), encoded by kb|g.236063.CDS.684.

Genes: kb|g.236063.CDS.294, kb|g.236063.CDS.684

Subsystem: Di-Inositol-Phosphate biosynthesis